One subsystem of bin27.mdl (vicru93/Community-scale-metabolic-modelling-in-AD), a genome-scale metabolic model of an organism or community that the file does not name: 46 reactions and 68 genes.
The model file names no subsystems; reactions are grouped by the subsystem or pathway that their identifiers have in BiGG, VMH, KEGG or MetaCyc, so a group may be only a fragment of its pathway.

1. ATP:CMP phosphotransferase, EC 2.7.4.14, 2.7.4.25
   ATP + CMP + H+ <=> ADP + CDP  (cytosol)
   Genes: bin27.fa_assembly.RAST.CDS.17_mRNA and bin27.fa_assembly.RAST.CDS.17
   Rhea 11603, 11601; KEGG R00512; MetaNetX MNXR97047

2. ATP:CDP phosphotransferase, EC 2.7.4.6
   ATP + CDP <=> ADP + CTP  (cytosol)
   Genes: bin27.fa_assembly.RAST.CDS.1244 and bin27.fa_assembly.RAST.CDS.1244_mRNA
   Rhea 25240, 25238; KEGG R00570; MetaNetX MNXR101936

3. 2'-Deoxyuridine 5'-triphosphate:oxydized-thioredoxin 2'-oxidoreductase, EC 1.17.4.2
   CTP + trdrd => H2O + dCTP + trdox  (cytosol)
   Genes: bin27.fa_assembly.RAST.CDS.991 and bin27.fa_assembly.RAST.CDS.991_mRNA and bin27.fa_assembly.RAST.CDS.992 and bin27.fa_assembly.RAST.CDS.992_mRNA
   KEGG R02022; MetaNetX MNXR104076

4. ATP:dCDP phosphotransferase, EC 2.7.4.6
   ATP + dCDP <=> ADP + dCTP  (cytosol)
   Genes: bin27.fa_assembly.RAST.CDS.1244 and bin27.fa_assembly.RAST.CDS.1244_mRNA
   Rhea 27679, 27681; KEGG R02326; MetaNetX MNXR101939

5. dCTP:cytidine 5'-phosphotransferase, EC 2.7.1.48
   dCTP + Cytidine <=> CMP + H+ + dCDP  (cytosol)
   Genes: bin27.fa_assembly.RAST.CDS.2307_mRNA and bin27.fa_assembly.RAST.CDS.2307
   KEGG R02371; MetaNetX MNXR97200

6. ATP:dCMP phosphotransferase, EC 2.7.4.14, 2.7.4.25
   ATP + H+ + dCMP <=> ADP + dCDP  (cytosol)
   Genes: bin27.fa_assembly.RAST.CDS.17_mRNA and bin27.fa_assembly.RAST.CDS.17
   Rhea 25095, 25097; KEGG R01665; MetaNetX MNXR97053

7. dCTP:uridine 5'-phosphotransferase, EC 2.7.1.48
   Uridine + dCTP <=> H+ + UMP + dCDP  (cytosol)
   Genes: bin27.fa_assembly.RAST.CDS.2307_mRNA and bin27.fa_assembly.RAST.CDS.2307
   KEGG R02327; MetaNetX MNXR97206

8. dATP:uridine 5'-phosphotransferase, EC 2.7.1.48
   dATP + Uridine <=> H+ + UMP + dADP  (cytosol)
   Genes: bin27.fa_assembly.RAST.CDS.2307_mRNA and bin27.fa_assembly.RAST.CDS.2307
   KEGG R01549; MetaNetX MNXR97177

9. Uridine 5'-monophosphate phosphohydrolase, EC 3.1.3.5
   H2O + UMP => Phosphate + Uridine  (cytosol)
   Genes: (bin27.fa_assembly.RAST.CDS.1026 and bin27.fa_assembly.RAST.CDS.1026_mRNA) or (bin27.fa_assembly.RAST.CDS.240 and bin27.fa_assembly.RAST.CDS.240_mRNA) or (bin27.fa_assembly.RAST.CDS.2074_mRNA and bin27.fa_assembly.RAST.CDS.2074)
   Rhea 29362; KEGG R00963; MetaNetX MNXR102032

10. dTTP:uridine 5'-phosphotransferase, EC 2.7.1.48
   Uridine + TTP => H+ + UMP + dTDP  (cytosol)
   Genes: bin27.fa_assembly.RAST.CDS.2307_mRNA and bin27.fa_assembly.RAST.CDS.2307
   KEGG R02097; MetaNetX MNXR141920, MNXR97811

11. dGTP:uridine 5'-phosphotransferase, EC 2.7.1.48
   dGTP + Uridine <=> H+ + UMP + dGDP  (cytosol)
   Genes: bin27.fa_assembly.RAST.CDS.2307_mRNA and bin27.fa_assembly.RAST.CDS.2307
   KEGG R01880; MetaNetX MNXR97351

12. ATP:UMP phosphotransferase, EC 2.7.4.14, 2.7.4.22, 2.7.4.4
   ATP + H+ + UMP <=> ADP + UDP  (cytosol)
   Genes: bin27.fa_assembly.RAST.CDS.734
   Rhea 24403, 24401; KEGG R00158; MetaNetX MNXR105118

13. dUTP:uridine 5'-phosphotransferase, EC 2.7.1.48
   Uridine + dUTP <=> H+ + UMP + dUDP  (cytosol)
   Genes: bin27.fa_assembly.RAST.CDS.2307_mRNA and bin27.fa_assembly.RAST.CDS.2307
   KEGG R02332; MetaNetX MNXR97823

14. dUTP:cytidine 5'-phosphotransferase, EC 2.7.1.48
   dUTP + Cytidine <=> CMP + H+ + dUDP  (cytosol)
   Genes: bin27.fa_assembly.RAST.CDS.2307_mRNA and bin27.fa_assembly.RAST.CDS.2307
   KEGG R02372; MetaNetX MNXR97821

15. ATP:dUDP phosphotransferase, EC 2.7.4.6
   ATP + dUDP <=> ADP + dUTP  (cytosol)
   Genes: bin27.fa_assembly.RAST.CDS.1244 and bin27.fa_assembly.RAST.CDS.1244_mRNA
   Rhea 28583, 28585; KEGG R02331; MetaNetX MNXR101938

16. dUTP nucleotidohydrolase, EC 3.6.1.19, 3.6.1.23
   H2O + dUTP => PPi + 2 H+ + dUMP  (cytosol)
   Genes: bin27.fa_assembly.RAST.CDS.1222 and bin27.fa_assembly.RAST.CDS.1222_mRNA
   Rhea 10251, 10249; KEGG R02100; MetaNetX MNXR97822

17. ATP:dUMP phosphotransferase, EC 2.7.4.4, 2.7.4.9
   ATP + H+ + dUMP <=> ADP + dUDP  (cytosol)
   Genes: bin27.fa_assembly.RAST.CDS.1280 and bin27.fa_assembly.RAST.CDS.1280_mRNA
   Rhea 30656, 30658; KEGG R02098; MetaNetX MNXR105160

18. 2'-Deoxyuridine 5'-monophosphate phosphohydrolase, EC 3.1.3.5
   H2O + dUMP => Phosphate + Deoxyuridine  (cytosol)
   Genes: (bin27.fa_assembly.RAST.CDS.1026 and bin27.fa_assembly.RAST.CDS.1026_mRNA) or (bin27.fa_assembly.RAST.CDS.240 and bin27.fa_assembly.RAST.CDS.240_mRNA) or (bin27.fa_assembly.RAST.CDS.2074_mRNA and bin27.fa_assembly.RAST.CDS.2074)
   Rhea 29358; KEGG R02102; MetaNetX MNXR102028

19. RXN-8850, EC 2.1.1.148
   NADPH + H+ + 5-10-Methylenetetrahydrofolate + dUMP <=> NADP + Tetrahydrofolate + dTMP  (cytosol)
   Genes: bin27.fa_assembly.RAST.CDS.1923 and bin27.fa_assembly.RAST.CDS.1923_mRNA
   KEGG R06613

20. Thymidylate 5'-phosphohydrolase, EC 3.1.3.5, 3.1.3.35
   H2O + dTMP => Phosphate + Thymidine  (cytosol)
   Genes: (bin27.fa_assembly.RAST.CDS.1026 and bin27.fa_assembly.RAST.CDS.1026_mRNA) or (bin27.fa_assembly.RAST.CDS.240 and bin27.fa_assembly.RAST.CDS.240_mRNA) or (bin27.fa_assembly.RAST.CDS.2074_mRNA and bin27.fa_assembly.RAST.CDS.2074)
   Rhea 11083; KEGG R01569; MetaNetX MNXR102035

21. ATP:dTMP phosphotransferase, EC 2.7.4.9, 2.7.4.13, 2.7.4.12
   ATP + H+ + dTMP <=> ADP + dTDP  (cytosol)
   Genes: bin27.fa_assembly.RAST.CDS.1280 and bin27.fa_assembly.RAST.CDS.1280_mRNA
   Rhea 13518, 13520; KEGG R02094; MetaNetX MNXR97804

22. ATP:dTDP phosphotransferase, EC 2.7.4.6
   ATP + dTDP <=> ADP + TTP  (cytosol)
   Genes: bin27.fa_assembly.RAST.CDS.1244 and bin27.fa_assembly.RAST.CDS.1244_mRNA
   Rhea 27683, 27685; KEGG R02093; MetaNetX MNXR141917, MNXR101937

23. dTTP:cytidine 5'-phosphotransferase, EC 2.7.1.48
   TTP + Cytidine => CMP + H+ + dTDP  (cytosol)
   Genes: bin27.fa_assembly.RAST.CDS.2307_mRNA and bin27.fa_assembly.RAST.CDS.2307
   KEGG R02096; MetaNetX MNXR97808, MNXR141919

24. dGTP:cytidine 5'-phosphotransferase, EC 2.7.1.48
   dGTP + Cytidine <=> CMP + H+ + dGDP  (cytosol)
   Genes: bin27.fa_assembly.RAST.CDS.2307_mRNA and bin27.fa_assembly.RAST.CDS.2307
   KEGG R02091; MetaNetX MNXR97326

25. UTP:uridine 5'-phosphotransferase, EC 2.7.1.48
   UTP + Uridine => UDP + H+ + UMP  (cytosol)
   Genes: bin27.fa_assembly.RAST.CDS.2307_mRNA and bin27.fa_assembly.RAST.CDS.2307
   KEGG R00967; MetaNetX MNXR105177

26. dATP:cytidine 5'-phosphotransferase, EC 2.7.1.48
   dATP + Cytidine <=> CMP + H+ + dADP  (cytosol)
   Genes: bin27.fa_assembly.RAST.CDS.2307_mRNA and bin27.fa_assembly.RAST.CDS.2307
   KEGG R01548; MetaNetX MNXR97172

27. NADPH:oxidized-thioredoxin oxidoreductase, EC 1.8.1.9, 1.6.4.5
   NADPH + H+ + trdox <=> NADP + trdrd  (cytosol)
   Genes: bin27.fa_assembly.RAST.CDS.2245 and bin27.fa_assembly.RAST.CDS.286 and bin27.fa_assembly.RAST.CDS.286_mRNA and bin27.fa_assembly.RAST.CDS.816_mRNA and bin27.fa_assembly.RAST.CDS.665 and bin27.fa_assembly.RAST.CDS.665_mRNA and bin27.fa_assembly.RAST.CDS.2245_mRNA and bin27.fa_assembly.RAST.CDS.816
   Rhea 20348; KEGG R02016; MetaNetX MNXR104766

28. 2'-Deoxyuridine 5'-triphosphate:oxydized-thioredoxin 2'-oxidoreductase, EC 1.17.4.2
   UTP + trdrd => H2O + dUTP + trdox  (cytosol)
   Genes: bin27.fa_assembly.RAST.CDS.991 and bin27.fa_assembly.RAST.CDS.991_mRNA and bin27.fa_assembly.RAST.CDS.992 and bin27.fa_assembly.RAST.CDS.992_mRNA
   KEGG R02023; MetaNetX MNXR104079

29. CTP diphosphohydrolase (diphosphate-forming), EC 3.6.1.65, 3.6.1.-, 3.6.1.8
   H2O + CTP => PPi + CMP + 2 H+  (cytosol)
   Genes: bin27.fa_assembly.RAST.CDS.1662 and bin27.fa_assembly.RAST.CDS.1662_mRNA
   Rhea 27765, 27763; KEGG R00515; MetaNetX MNXR102053

30. ATP:2'-deoxy-5-hydroxymethylcytidine-5'-diphosphate phosphotransferase, EC 2.7.4.6
   ATP + 2'-Deoxy-5-hydroxymethylcytidine-5'-diphosphate => ADP + 2'-Deoxy-5-hydroxymethylcytidine-5'-triphosphate  (cytosol)
   Genes: bin27.fa_assembly.RAST.CDS.1244 and bin27.fa_assembly.RAST.CDS.1244_mRNA
   KEGG R00139; MetaNetX MNXR106405

31. 2'-Deoxycytidine 5'-monophosphate phosphohydrolase, EC 3.1.3.5, 3.1.3.-
   H2O + dCMP => Phosphate + Deoxycytidine  (cytosol)
   Genes: (bin27.fa_assembly.RAST.CDS.1026 and bin27.fa_assembly.RAST.CDS.1026_mRNA) or (bin27.fa_assembly.RAST.CDS.240 and bin27.fa_assembly.RAST.CDS.240_mRNA) or (bin27.fa_assembly.RAST.CDS.2074_mRNA and bin27.fa_assembly.RAST.CDS.2074)
   Rhea 29366, 29364; KEGG R01664; MetaNetX MNXR102033

32. Deoxycytidine aminohydrolase, EC 3.5.4.5, 3.5.4.14
   H2O + H+ + Deoxycytidine => NH3 + Deoxyuridine  (cytosol)
   Genes: bin27.fa_assembly.RAST.CDS.268 and bin27.fa_assembly.RAST.CDS.268_mRNA
   Rhea 13436, 13434; KEGG R02485; MetaNetX MNXR97207

33. dCMP aminohydrolase, EC 3.5.4.12
   H2O + H+ + dCMP => NH3 + dUMP  (cytosol)
   Genes: bin27.fa_assembly.RAST.CDS.1821
   Rhea 22925, 22927; KEGG R01663; MetaNetX MNXR97185

34. (S)-Dihydroorotate amidohydrolase, EC 3.5.2.3
   H2O + S-Dihydroorotate <=> H+ + N-Carbamoyl-L-aspartate  (cytosol)
   Genes: bin27.fa_assembly.RAST.CDS.415 and bin27.fa_assembly.RAST.CDS.1130 and bin27.fa_assembly.RAST.CDS.1130_mRNA and bin27.fa_assembly.RAST.CDS.415_mRNA
   Rhea 24299; KEGG R01993; MetaNetX MNXR97428

35. Cytidine-5'-monophosphate phosphohydrolase, EC 3.1.3.5, 3.1.3.91
   H2O + CMP => Phosphate + Cytidine  (cytosol)
   Genes: (bin27.fa_assembly.RAST.CDS.1026 and bin27.fa_assembly.RAST.CDS.1026_mRNA) or (bin27.fa_assembly.RAST.CDS.240 and bin27.fa_assembly.RAST.CDS.240_mRNA) or (bin27.fa_assembly.RAST.CDS.2074_mRNA and bin27.fa_assembly.RAST.CDS.2074)
   Rhea 29370, 29368; KEGG R00511; MetaNetX MNXR102034

36. Cytidine aminohydrolase, EC 3.5.4.5
   H2O + H+ + Cytidine => NH3 + Uridine  (cytosol)
   Genes: bin27.fa_assembly.RAST.CDS.268 and bin27.fa_assembly.RAST.CDS.268_mRNA
   Rhea 16072, 16070; KEGG R01878; MetaNetX MNXR97039

37. UMP:diphosphate phospho-alpha-D-ribosyltransferase, EC 2.4.2.9
   Uracil + PRPP => PPi + H+ + UMP  (cytosol)
   Genes: bin27.fa_assembly.RAST.CDS.1128 and bin27.fa_assembly.RAST.CDS.1128_mRNA
   Rhea 13020; KEGG R00966; MetaNetX MNXR105142

38. hydrogen-carbonate:L-glutamine amido-ligase (ADP-forming, carbamate-phosphorylating), EC 6.3.5.5
   H2O + 2 ATP + L-Glutamine + H2CO3 => 2 ADP + Phosphate + L-Glutamate + 2 H+ + Carbamoylphosphate  (cytosol)
   Genes: bin27.fa_assembly.RAST.CDS.577 and bin27.fa_assembly.RAST.CDS.1078 and bin27.fa_assembly.RAST.CDS.1078_mRNA and bin27.fa_assembly.RAST.CDS.1109 and bin27.fa_assembly.RAST.CDS.417 and bin27.fa_assembly.RAST.CDS.1458 and bin27.fa_assembly.RAST.CDS.1109_mRNA and bin27.fa_assembly.RAST.CDS.1458_mRNA and bin27.fa_assembly.RAST.CDS.416_mRNA and bin27.fa_assembly.RAST.CDS.417_mRNA and bin27.fa_assembly.RAST.CDS.416 and bin27.fa_assembly.RAST.CDS.577_mRNA
   Rhea 18636, 18634; KEGG R00575; MetaNetX MNXR96485

39. Carbamoyl-phosphate:L-aspartate carbamoyltransferase, EC 2.1.3.2
   L-Aspartate + Carbamoylphosphate => Phosphate + H+ + N-Carbamoyl-L-aspartate  (cytosol)
   Genes: bin27.fa_assembly.RAST.CDS.1129 and bin27.fa_assembly.RAST.CDS.2068_mRNA and bin27.fa_assembly.RAST.CDS.2068 and bin27.fa_assembly.RAST.CDS.1129_mRNA
   Rhea 20016; KEGG R01397; MetaNetX MNXR96080

40. (S)-dihydroorotate:NAD+ oxidoreductase, EC 1.3.3.2, 1.3.1.14
   NAD + S-Dihydroorotate <=> NADH + H+ + Orotate  (cytosol)
   Genes: bin27.fa_assembly.RAST.CDS.2019_mRNA and bin27.fa_assembly.RAST.CDS.2019
   Rhea 13516; KEGG R01869; MetaNetX MNXR97424

41. Orotidine-5'-phosphate:diphosphate phospho-alpha-D-ribosyl-transferase, EC 2.4.2.10
   PRPP + Orotate => PPi + H+ + Orotidylic acid  (cytosol)
   Genes: bin27.fa_assembly.RAST.CDS.2022 and bin27.fa_assembly.RAST.CDS.2022_mRNA
   Rhea 10383; KEGG R01870; MetaNetX MNXR102231

42. orotidine-5'-phosphate carboxy-lyase (UMP-forming), EC 4.1.1.23
   H+ + Orotidylic acid => CO2 + UMP  (cytosol)
   Genes: bin27.fa_assembly.RAST.CDS.2021_mRNA and bin27.fa_assembly.RAST.CDS.2283 and bin27.fa_assembly.RAST.CDS.2283_mRNA and bin27.fa_assembly.RAST.CDS.2021
   Rhea 11597, 11599; KEGG R00965; MetaNetX MNXR102190

43. ATP:UDP phosphotransferase, EC 2.7.4.6
   ATP + UDP <=> ADP + UTP  (cytosol)
   Genes: bin27.fa_assembly.RAST.CDS.1244 and bin27.fa_assembly.RAST.CDS.1244_mRNA
   Rhea 25099, 25101; KEGG R00156; MetaNetX MNXR101935

44. Uridine triphosphate pyrophosphohydrolase, EC 3.6.1.19, 3.6.1.8
   H2O + UTP => PPi + 2 H+ + UMP  (cytosol)
   Genes: bin27.fa_assembly.RAST.CDS.1662 and bin27.fa_assembly.RAST.CDS.1662_mRNA
   Rhea 29398, 29396; KEGG R00662; MetaNetX MNXR102055

45. UTP:L-glutamine amido-ligase (ADP-forming), EC 6.3.4.2
   H2O + ATP + L-Glutamine + UTP => ADP + Phosphate + L-Glutamate + CTP + 2 H+  (cytosol)
   Genes: bin27.fa_assembly.RAST.CDS.2485 and bin27.fa_assembly.RAST.CDS.2485_mRNA
   Rhea 26429, 26427; KEGG R00573; MetaNetX MNXR96945

46. UTP:ammonia ligase(ADP-forming), EC 6.3.4.2
   ATP + NH3 + UTP => ADP + Phosphate + CTP + 2 H+  (cytosol)
   Genes: bin27.fa_assembly.RAST.CDS.2485 and bin27.fa_assembly.RAST.CDS.2485_mRNA
   Rhea 16600, 16598; KEGG R00571; MetaNetX MNXR96944

Genes: bin27.fa_assembly.RAST.CDS.17_mRNA, bin27.fa_assembly.RAST.CDS.17, bin27.fa_assembly.RAST.CDS.1244, bin27.fa_assembly.RAST.CDS.1244_mRNA, bin27.fa_assembly.RAST.CDS.2307_mRNA, bin27.fa_assembly.RAST.CDS.2307, bin27.fa_assembly.RAST.CDS.1026, bin27.fa_assembly.RAST.CDS.1026_mRNA, bin27.fa_assembly.RAST.CDS.240, bin27.fa_assembly.RAST.CDS.240_mRNA, bin27.fa_assembly.RAST.CDS.2074_mRNA, bin27.fa_assembly.RAST.CDS.2074, bin27.fa_assembly.RAST.CDS.991, bin27.fa_assembly.RAST.CDS.991_mRNA, bin27.fa_assembly.RAST.CDS.992, bin27.fa_assembly.RAST.CDS.992_mRNA, bin27.fa_assembly.RAST.CDS.2021_mRNA, bin27.fa_assembly.RAST.CDS.2283, bin27.fa_assembly.RAST.CDS.2283_mRNA, bin27.fa_assembly.RAST.CDS.2021, bin27.fa_assembly.RAST.CDS.1821, bin27.fa_assembly.RAST.CDS.2022, bin27.fa_assembly.RAST.CDS.2022_mRNA, bin27.fa_assembly.RAST.CDS.415, bin27.fa_assembly.RAST.CDS.1130, bin27.fa_assembly.RAST.CDS.1130_mRNA, bin27.fa_assembly.RAST.CDS.415_mRNA, bin27.fa_assembly.RAST.CDS.1662, bin27.fa_assembly.RAST.CDS.1662_mRNA, bin27.fa_assembly.RAST.CDS.1128, bin27.fa_assembly.RAST.CDS.1128_mRNA, bin27.fa_assembly.RAST.CDS.2485, bin27.fa_assembly.RAST.CDS.2485_mRNA, bin27.fa_assembly.RAST.CDS.1129, bin27.fa_assembly.RAST.CDS.2068_mRNA, bin27.fa_assembly.RAST.CDS.2068, bin27.fa_assembly.RAST.CDS.1129_mRNA, bin27.fa_assembly.RAST.CDS.577, bin27.fa_assembly.RAST.CDS.1078, bin27.fa_assembly.RAST.CDS.1078_mRNA, bin27.fa_assembly.RAST.CDS.1109, bin27.fa_assembly.RAST.CDS.417, bin27.fa_assembly.RAST.CDS.1458, bin27.fa_assembly.RAST.CDS.1109_mRNA, bin27.fa_assembly.RAST.CDS.1458_mRNA, bin27.fa_assembly.RAST.CDS.416_mRNA, bin27.fa_assembly.RAST.CDS.417_mRNA, bin27.fa_assembly.RAST.CDS.416, bin27.fa_assembly.RAST.CDS.577_mRNA, bin27.fa_assembly.RAST.CDS.2019_mRNA, bin27.fa_assembly.RAST.CDS.2019, bin27.fa_assembly.RAST.CDS.1280, bin27.fa_assembly.RAST.CDS.1280_mRNA, bin27.fa_assembly.RAST.CDS.268, bin27.fa_assembly.RAST.CDS.268_mRNA, bin27.fa_assembly.RAST.CDS.734, bin27.fa_assembly.RAST.CDS.1222, bin27.fa_assembly.RAST.CDS.1222_mRNA, bin27.fa_assembly.RAST.CDS.2245, bin27.fa_assembly.RAST.CDS.286, bin27.fa_assembly.RAST.CDS.286_mRNA, bin27.fa_assembly.RAST.CDS.816_mRNA, bin27.fa_assembly.RAST.CDS.665, bin27.fa_assembly.RAST.CDS.665_mRNA, bin27.fa_assembly.RAST.CDS.2245_mRNA, bin27.fa_assembly.RAST.CDS.816, bin27.fa_assembly.RAST.CDS.1923, bin27.fa_assembly.RAST.CDS.1923_mRNA

Subsystem: Pyrimidine metabolism